A KEGG organism pathway
Organism: Streptococcus ilei I-G2 (Prokaryotes > Bacteria > Bacilli > Streptococcus)
The steps and any description are KEGG's general ones. This genome's genes are matched to them by orthology.

Reaction sequence 1
1. Pyruvate + Thiamin diphosphate => 2-(alpha-Hydroxyethyl)thiamine diphosphate. Pyruvate + Thiamin diphosphate <=> 2-(alpha-Hydroxyethyl)thiamine diphosphate + CO2 (R00014, EC 1.2.4.1). Catalysed by pyruvate dehydrogenase E1 component subunit alpha: N596_02420; pyruvate dehydrogenase E1 component subunit beta: N596_02425.
2. 2-(alpha-Hydroxyethyl)thiamine diphosphate + Enzyme N6-(lipoyl)lysine <=> [Dihydrolipoyllysine-residue acetyltransferase] S-acetyldihydrolipoyllysine + Thiamin diphosphate (R03270, EC 1.2.4.1). Catalysed by pyruvate dehydrogenase E1 component subunit alpha: N596_02420; pyruvate dehydrogenase E1 component subunit beta: N596_02425.
3. [Dihydrolipoyllysine-residue acetyltransferase] S-acetyldihydrolipoyllysine => Acetyl-CoA + Enzyme N6-(dihydrolipoyl)lysine. Acetyl-CoA + Enzyme N6-(dihydrolipoyl)lysine <=> CoA + [Dihydrolipoyllysine-residue acetyltransferase] S-acetyldihydrolipoyllysine (R02569, EC 2.3.1.12). Catalysed by pyruvate dehydrogenase E2 component (dihydrolipoyllysine-residue acetyltransferase): N596_02430.
* Alternative to steps 1-3: Pyruvate => Acetyl-CoA. Pyruvate + CoA + NAD+ <=> Acetyl-CoA + CO2 + NADH + H+ (R00209, EC 1.2.1.104). Catalysed by pyruvate dehydrogenase E1 component subunit alpha: N596_02420; pyruvate dehydrogenase E1 component subunit beta: N596_02425; dihydrolipoyl dehydrogenase: N596_02435; pyruvate dehydrogenase E2 component (dihydrolipoyllysine-residue acetyltransferase): N596_02430.
4. Enzyme N6-(dihydrolipoyl)lysine <=> Enzyme N6-(lipoyl)lysine. Enzyme N6-(dihydrolipoyl)lysine + NAD+ <=> Enzyme N6-(lipoyl)lysine + NADH + H+ (R07618, EC 1.8.1.4). Catalysed by dihydrolipoyl dehydrogenase: N596_02435.

Further reactions
* Dihydrolipoylprotein <=> Lipoylprotein. Dihydrolipoylprotein + NAD+ <=> Lipoylprotein + NADH + H+ (R03815, EC 1.8.1.4). Catalysed by dihydrolipoyl dehydrogenase: N596_02435.
* (R)-Lipoate => Lipoyl-AMP. ATP + (R)-Lipoate <=> Diphosphate + Lipoyl-AMP (R07770, EC 6.3.1.20). Catalysed by lipoate---protein ligase: N596_02440.
* Octanoic acid => [Lipoyl-carrier protein E2]-N6-octanoyl-L-lysine. ATP + Octanoic acid + Lipoyl-carrier protein E2 <=> [Lipoyl-carrier protein E2]-N6-octanoyl-L-lysine + AMP + Diphosphate (R12429, EC 6.3.1.20). Catalysed by lipoate---protein ligase: N596_02440.
* (R)-Lipoate => Lipoylprotein. ATP + (R)-Lipoate + Glycine cleavage system H <=> Lipoylprotein + AMP + Diphosphate (R12433, EC 6.3.1.20). Catalysed by lipoate---protein ligase: N596_02440.
* Dihydrolipoate => Dihydrolipoyl-AMP. ATP + Dihydrolipoate <=> Dihydrolipoyl-AMP + Diphosphate (R12434). Catalysed by lipoate---protein ligase: N596_02440.
* (R)-Lipoate => Enzyme N6-(lipoyl)lysine. ATP + (R)-Lipoate + Lipoyl-carrier protein E2 <=> Enzyme N6-(lipoyl)lysine + AMP + Diphosphate (R12449, EC 6.3.1.20). Catalysed by lipoate---protein ligase: N596_02440.

Name of this pathway: Lipoic acid metabolism - Streptococcus ilei I-G2
KEGG pathway sig00785
Class: Metabolism > Metabolism of cofactors and vitamins

Modules complete in this genome
* Pyruvate oxidation, pyruvate => acetyl-CoA (M00307)
